Folate metabolism in Escherichia coli DEC1C
Subsystem of AGORA2 Escherichia coli DEC1C, a genome-scale metabolic model of Escherichia coli DEC1C, version 2.01. It holds 29 reactions and 32 genes.

- chorismate + L-glutamine → 4-amino-4-deoxychorismate + L-glutamate in the cytosol. 4-amino-4-deoxychorismate synthase (EC 2.6.1.85), encoded by 868135.3.2270_22.peg or 868135.3.4113_21.peg. MetaNetX MNXR30623.
- 4-amino-4-deoxychorismate → 4-Aminobenzoate + H+ + Pyruvate in the cytosol. 4-aminobenzoate synthase (EC 4.1.3.38), encoded by 868135.3.1320.peg. MetaNetX MNXR467.
- 2-Amino-4-hydroxy-6-hydroxymethyl-7,8-dihydropteridine + 4-Aminobenzoate → Dihydropteroate + H2O in the cytosol. dihydropteroate synthase (EC 2.5.1.15), encoded by (BC57_RS06480 or WP_000764731.1) or WP_000445245.1. MetaNetX MNXR1587.
- ATP + Dihydropteroate + L-glutamate → ADP + 7,8-Dihydrofolate + H+ + phosphate in the cytosol. dihydrofolate synthase (EC 6.3.2.12), encoded by 868135.3.2947_11_19.peg. MetaNetX MNXR32670.
- 7,8-Dihydrofolate + NADP+ ⇌ Folate + NADPH in the cytosol. dihydrofolate reductase (EC 1.5.1.3), encoded by BC57_RS15640 or (WP_000624375.1 or BC57_RS23265). MetaNetX MNXR2269.
- 7,8-Dihydrofolate + H+ + NADPH ⇌ NADP+ + 5,6,7,8-Tetrahydrofolate in the cytosol. Dihydrofolate Reductase (EC 1.5.1.3), encoded by 868135.3.195_12.peg. Rhea 15012; KEGG R00939; MetaNetX MNXR97401.
- 5-formyltetrahydrofolate(2-) + L-glutamate ⇌ H+ + N-Formyl-L-glutamate + 5,6,7,8-Tetrahydrofolate in the cytosol. 5-Formyltetrahydrofolate:L-glutamate N-formiminotransferase, encoded by WP_000004454.1 or BC57_RS06000.
- ATP + L-glutamate + 5,6,7,8-Tetrahydrofolate → ADP + H+ + phosphate + Tetrahydrofolyl-[Glu](2) in the cytosol. TetrahydrofolateL-glutamate gamma-ligase (ADP-forming) (EC 6.3.2.17), encoded by 868135.3.2947_11_19.peg. MetaNetX MNXR82872.
- 5-Formiminotetrahydrofolate + L-glutamate ⇌ N-Formimidoyl-L-glutamate + H+ + 5,6,7,8-Tetrahydrofolate in the cytosol. Glutamate formiminotransferase (EC 2.1.2.5) @ Glutamate formyltransferase, encoded by BC57_RS06000 or WP_000004454.1. MetaNetX MNXR32839.
- Glycine + NAD+ + 5,6,7,8-Tetrahydrofolate → CO2 + 5,10-Methylenetetrahydrofolate + NADH + Ammonium in the cytosol. Glycine Cleavage System (EC 2.1.2.10), encoded by BC57_RS10255 or WP_001028626.1. MetaNetX MNXR83036.
- 5-Methyltetrahydrofolate + NADP+ ⇌ 2 H+ + 5,10-Methylenetetrahydrofolate + NADPH in the cytosol. methylenetetrahydrofolate reductase NADPH2 (EC 1.5.1.20), encoded by BC57_RS02425 or WP_000007514.1. MetaNetX MNXR3645.
- 5,10-Methylenetetrahydrofolate + NADP+ ⇌ 5,10-Methenyltetrahydrofolate + NADPH in the cytosol. Methylenetetrahydrofolate Dehydrogenase (NADP) (EC 1.5.1.5), encoded by BC57_RS21110 and BC57_RS21110. Rhea 22815; KEGG R01220; MetaNetX MNXR101749.
- 5-formyltetrahydrofolate(2-) + H+ ⇌ H2O + 5,10-Methenyltetrahydrofolate in the cytosol. aminomethyltransferase, encoded by WP_001028626.1 or BC57_RS10255. MetaNetX MNXR2272.
- H2O + 5,10-Methenyltetrahydrofolate ⇌ 10-Formyltetrahydrofolate + H+ in the cytosol. Methenyltetrahydrofolate Cyclohydrolase (EC 3.5.4.9), encoded by BC57_RS21110 and BC57_RS21110. Rhea 23703; KEGG R01655; MetaNetX MNXR101748.
- 10-Formyltetrahydrofolate + ATP + 4 L-glutamate → 10-formyltetrahydrofolate-[Glu](5) + ADP + 3 H2O + H+ + phosphate in the cytosol. Folylpolyglutamate Synthetase (10Fthf) (EC 6.3.2.17), encoded by BC57_RS11025 and BC57_RS11025. MetaNetX MNXR81305.
- 10-Formyltetrahydrofolate + H2O → Formate + H+ + 5,6,7,8-Tetrahydrofolate in the cytosol. formyltetrahydrofolate deformylase (EC 3.5.1.10), encoded by BC57_RS17390 or WP_000555849.1. MetaNetX MNXR2317.
- N2-Formyl-N1-(5-phospho-D-ribosyl)glycinamide + 2 H+ + 5,6,7,8-Tetrahydrofolate ⇌ N1-(5-Phospho-D-ribosyl)glycinamide + H2O + 5,10-Methenyltetrahydrofolate in the cytosol. rxn03005, encoded by BC57_RS10255 or WP_001028626.1.
- 2-Amino-4-hydroxy-6-hydroxymethyl-7,8-dihydropteridine diphosphate + 4-Aminobenzoate → Dihydropteroate + Diphosphate in the cytosol. dihydropteroate synthase (EC 2.5.1.15), encoded by 868135.3.3959.peg. MetaNetX MNXR69004.
- 7,8-dihydroneopterin 3-triphosphate(4-) + 3 H2O → Dihydroneopterin + 2 H+ + 3 phosphate in the cytosol. alkaline phosphatase (Dihydroneopterin) (EC 3.1.3.1), encoded by BC57_RS21830 or WP_000814404.1. MetaNetX MNXR603.
- Dihydroneopterin → 2-Amino-4-hydroxy-6-hydroxymethyl-7,8-dihydropteridine + glycolaldehyde in the cytosol. dihydroneopterin aldolase (EC 4.1.2.25), encoded by 868135.3.3845_7.peg. MetaNetX MNXR1567.
- 2-Amino-4-hydroxy-6-hydroxymethyl-7,8-dihydropteridine + ATP → 2-Amino-4-hydroxy-6-hydroxymethyl-7,8-dihydropteridine diphosphate + AMP + H+ in the cytosol. 2-amino-4-hydroxy-6-hydroxymethyldihydropteridine diphosphokinase (EC 2.7.6.3), encoded by 868135.3.297.peg. MetaNetX MNXR55638.
- meso-2,6-Diaminoheptanedioate + H2O + NADP+ ⇌ H+ + L-2-Amino-6-oxopimelate + NADPH + Ammonium in the cytosol. Meso-diaminopimelate D-dehydrogenase (EC 1.4.1.16), encoded by 868135.3.3361.peg. MetaNetX MNXR93769.
- 7,8-dihydroneopterin 3-triphosphate(4-) + H2O → Dihydroneopterin monophosphate + H+ + Diphosphate in the cytosol. Dihydroneopterin triphosphate pyrophosphatase (EC 3.6.1.-), no gene assigned. MetaNetX MNXR1717.
- Dihydroneopterin monophosphate + H2O → Dihydroneopterin + phosphate in the cytosol. Dihydroneopterin monophosphate dephosphorylase (EC 3.6.1.-), no gene assigned. MetaNetX MNXR1716.
- 5-formyltetrahydrofolate(2-) + ATP → ADP + 5,10-Methenyltetrahydrofolate + phosphate in the cytosol. 5-Formethyltetrahydrofolate Cyclo-Ligase (EC 6.3.3.2), encoded by BC57_RS08850 or WP_000192755.1. Rhea 10491; KEGG R02301; MetaNetX MNXR99668.
- GTP + H2O → Formamidopyrimidine nucleoside triphosphate in the cytosol. GTP 7, 8-8, 9-Dihydrolase (EC 3.5.4.16), encoded by BC57_RS11810 or (BC57_RS03860 or WP_001065680.1). MetaNetX MNXR2834.
- Formamidopyrimidine nucleoside triphosphate + H2O → 2,5-Diaminopyrimidine nucleoside triphosphate + Formate + H+ in the cytosol. Formamidopyrimidine Nucleoside Triphosphate 7, 8-8, 9-Dihydrolase (EC 3.5.4.16), encoded by BC57_RS11810 or (WP_001065680.1 or BC57_RS03860). MetaNetX MNXR85297.
- 2,5-Diaminopyrimidine nucleoside triphosphate → 2,5-Diamino-6-(5-triphosphoryl-3,4-trihydroxy-2-oxopentyl)- amino-4-oxopyrimidine in the cytosol. GTP 7, 8-8, 9-Dihydrolase (EC 3.5.4.16), encoded by BC57_RS11810 or (BC57_RS03860 or WP_001065680.1). MetaNetX MNXR74388.
- 7,8-dihydroneopterin 3-triphosphate(4-) + H2O → 2,5-Diamino-6-(5-triphosphoryl-3,4-trihydroxy-2-oxopentyl)- amino-4-oxopyrimidine in the cytosol. 2-Amino-4-Hydroxy-6- (Erythro-1, 2, 3-Trihydroxypropyl) Dihydropteridine Triphosphate 7, 8-8, 9-Dihydrolase (EC 3.5.4.16), encoded by BC57_RS11810 or (BC57_RS03860 or WP_001065680.1). MetaNetX MNXR74304.